# Cardiolipin Biosynthesis CL(i-14:0/21:0/i-21:0/a-25:0) (SMP0253161, PW254929)

Organism: Homo sapiens
Category: Metabolite Pathway / Metabolic

## Description
Cardiolipin (CL) is an important component of the inner mitochondrial membrane where it constitutes about 20% of the total lipid composition. It is essential for the optimal function of numerous enzymes that are involved in mitochondrial energy metabolism (Wikipedia). Cardiolipin biosynthesis occurs mainly in the mitochondria, but there also exists an alternative synthesis route for CDP-diacylglycerol that takes place in the endoplasmic reticulum. This second route may supplement this pathway. All membrane-localized enzymes are coloured dark green in the image. First, dihydroxyacetone phosphate (or glycerone phosphate) from glycolysis is used by the cytosolic enzyme glycerol-3-phosphate dehydrogenase [NAD(+)] to synthesize sn-glycerol 3-phosphate. Second, the mitochondrial outer membrane enzyme glycerol-3-phosphate acyltransferase esterifies an acyl-group to the sn-1 position of sn-glycerol 3-phosphate to form 1-acyl-sn-glycerol 3-phosphate (lysophosphatidic acid or LPA). Third, the enzyme 1-acyl-sn-glycerol-3-phosphate acyltransferase converts LPA into phosphatidic acid (PA or 1,2-diacyl-sn-glycerol 3-phosphate) by esterifying an acyl-group to the sn-2 position of the glycerol backbone. PA is then transferred to the inner mitochondrial membrane to continue cardiolipin synthesis. Fourth, magnesium-dependent phosphatidate cytidylyltransferase catalyzes the conversion of PA into CDP-diacylglycerol. Fifth, CDP-diacylglycerol--glycerol-3-phosphate 3-phosphatidyltransferase synthesizes phosphatidylglycerophosphate (PGP). Sixth, phosphatidylglycerophosphatase and protein-tyrosine phosphatase dephosphorylates PGP to form phosphatidylglycerol (PG). Last, cardiolipin synthase catalyzes the synthesis of cardiolipin by transferring a phosphatidyl group from a second CDP-diacylglycerol to PG. It requires a divalent metal cation cofactor.

## Proteins
Glycerol-3-phosphate dehydrogenase [NAD(+)], cytoplasmic (GPD1, P21695); 1-Acyl-sn-glycerol-3-phosphate acyltransferase epsilon (AGPAT5, Q9NUQ2); Phosphatidate cytidylyltransferase 2 (CDS2, O95674); CDP-diacylglycerol--glycerol-3-phosphate 3-phosphatidyltransferase, mitochondrial (PGS1, Q32NB8); Phosphatidylglycerophosphatase and protein-tyrosine phosphatase 1 (PTPMT1, Q8WUK0); Cardiolipin synthase (CRLS1, Q9UJA2); Glycerol-3-phosphate acyltransferase

## Genes in the diagram
GPAM

## Metabolites
CDP-DG(i-21:0/a-25:0); Coenzyme A; Cytidine monophosphate; Cytidine triphosphate; Dihydroxyacetone phosphate; Glycerol 3-phosphate; Heneicosanoyl-CoA; Hydrogen Ion; Isotetradecanoyl-CoA; LysoPA(i-14:0/0:0); NAD; NADH; PG(16:0/16:0); Phosphate; Pyrophosphate; Water

## Reactions among these elements
1. Dihydroxyacetone phosphate + NADH => Glycerol 3-phosphate + NAD; catalysed by Glycerol-3-phosphate dehydrogenase [NAD(+)], cytoplasmic (GPD1)
2. Isotetradecanoyl-CoA + Glycerol 3-phosphate => Coenzyme A + LysoPA(i-14:0/0:0); catalysed by Glycerol-3-phosphate acyltransferase (GPAM)

## References
PMID 16678169, PMID 21173190, PMID 22409430, PMID 16460752, PMID 24549054, PMID 7772607, PMID 14702039, PMID 17974005